Phenylobacterium-zucineum (paromita98/RECONSTRUCTION-OF-GENOME-SCALE-METABOLIC-MODEL): L-threonine degradation V
Organism: Phenylobacterium zucineum
5 reactions and 2 genes.

reaction | equation | compartment | EC | gene rule | PMID
rxn00165_c0: L-serine ammonia-lyase | L-Serine → Pyruvate + NH3 | cytosol | 4.3.1.17, 4.2.1.13 | - | -
rxn00737_c0: L-threonine ammonia-lyase (2-oxobutanoate-forming) | L-Threonine → NH3 + 2-Oxobutyrate | cytosol | 4.3.1.19, 4.2.1.16 | - | -
rxn00899_c0: 3-methyl-2-oxobutanoate:NAD+ oxidoreductase (CoA-mehtylpropanoylating) | NAD + CoA + 3-Methyl-2-oxobutanoate → CO2 + NADH + Isobutyryl-CoA | cytosol | 1.2.1.25 | NC_011144_1_1953383_1952433 or NC_011144_1_2394185_2395129 | -
rxn01207_c0: 4-methyl-2-oxopentanoate:NAD+ oxidoreductase (CoA-mehtylpropanoylating) | NAD + CoA + 4MOP → CO2 + NADH + Isovaleryl-CoA | cytosol | 1.2.1.25 | NC_011144_1_1953383_1952433 or NC_011144_1_2394185_2395129 | -
rxn02269_c0: (S)-3-methyl-2-oxopentanoate:NAD+ 2-oxidoreductase (CoA-methylbutanoylating) | NAD + CoA + 3MOP → CO2 + NADH + 2-Methylbutyryl-CoA | cytosol | 1.2.1.25 | NC_011144_1_1953383_1952433 or NC_011144_1_2394185_2395129 | -

Genes: NC_011144_1_1953383_1952433, NC_011144_1_2394185_2395129